Arginine and proline metabolism in Acinetobacter radioresistens DSM 6976
Subsystem of AGORA2 Acinetobacter radioresistens DSM 6976, a genome-scale metabolic model of Acinetobacter radioresistens DSM 6976, version 2.01. It holds 33 reactions and 56 genes.

1. cis-4-Hydroxy-D-proline:oxygen oxidoreductase (deaminating), EC 1.4.3.3
   cis-4-Hydroxy-D-proline + O2 => 1-Pyrroline-4-hydroxy-2-carboxylate + Hydrogen peroxide + proton  (cytosol)
   Genes: WP_005027466.1
   MetaNetX MNXR5468

2. 1-Pyrroline-4-hydroxy-2-carboxylate aminohydrolase (decyclizing), EC 3.5.4.22
   1-Pyrroline-4-hydroxy-2-carboxylate + Water + proton <=> 2,5-Dioxopentanoate + Ammonium  (cytosol)
   Genes: WP_005025627.1 or F939_RS01250
   MetaNetX MNXR93752

3. 5-deoxyadenosine nuclosidase
   5-Deoxyadenosine + Water => 5-deoxyribose + Adenine  (cytosol)

4. acetylglutamate kinase, EC 2.7.2.8
   N-acetyl-L-glutamate(2-) + ATP => N-acetyl-L-gamma-glutamyl phosphate(3-) + ADP  (cytosol)
   Genes: 981334.4.2522_19_1.peg
   MetaNetX MNXR382

5. N-acetylornithine carbamoyltransferase, EC 2.1.3.9
   N(2)-acetyl-L-ornithine + Carbamoyl phosphate => N-Acetyl-L-citrulline + hydrogenphosphate  (cytosol)
   Genes: F939_RS10920 or WP_005026341.1
   MetaNetX MNXR8742

6. acetylornithine transaminase, EC 2.6.1.11
   N(2)-acetyl-L-ornithine + 2-Oxoglutarate <=> 2-acetamido-5-oxopentanoate + L-glutamate  (cytosol)
   Genes: 981334.4.1842_7.peg
   MetaNetX MNXR30610

7. glutamate 5-kinase, EC 2.7.2.11
   ATP + L-glutamate => ADP + L-Glutamate 5-phosphate  (cytosol)
   Genes: 981334.4.15.peg
   MetaNetX MNXR32778

8. Glutamate-5-semialdehyde dehydrogenase, reversible, EC 1.2.1.41
   L-Glutamate 5-phosphate + proton + Nicotinamide adenine dinucleotide phosphate - reduced <=> L-Glutamate 5-semialdehyde + Nicotinamide adenine dinucleotide phosphate + hydrogenphosphate  (cytosol)
   Genes: 981334.4.406.peg
   MetaNetX MNXR2454

9. L-Ornithine:2-oxo-acid aminotransferase
   2-Oxocarboxylate + Ornithine <=> L-Glutamate 5-semialdehyde + proton + L-2-Amino acid  (cytosol)
   Genes: WP_005026394.1

10. L-ornithine:2-oxoglutarate aminotransferase
   2-Oxoglutarate + Ornithine <=> 3,4-Dihydro-2H-Pyrrole-2-carboxylate + L-glutamate + Water + proton  (cytosol)
   Genes: WP_005026394.1

11. L-Arginine:glycine amidinotransferase
   4-Aminobutanoate + L-arginine <=> 4-Guanidinobutanoate + Ornithine  (cytosol)
   Genes: F939_RS10815 or WP_005026292.1

12. N5-(L-1-carboxyethyl)-L-ornithine:NADP+ oxidoreductase
   Water + N5-(L-1-Carboxyethyl)-L-ornithine + Nicotinamide adenine dinucleotide phosphate <=> proton + Nicotinamide adenine dinucleotide phosphate - reduced + Ornithine + Pyruvate  (cytosol)
   Genes: F939_RS07190

13. ornithine transaminase, EC 2.6.1.13
   2-Oxoglutarate + Ornithine => L-Glutamate 5-semialdehyde + L-glutamate  (cytosol)
   Genes: WP_005026394.1
   MetaNetX MNXR32050

14. Arginine racemase
   L-arginine <=> D-arginine  (cytosol)
   Genes: F939_RS06100 or F939_RS01620

15. Arginine succinyltransferase, EC 2.3.1.109
   L-arginine + Succinyl-CoA => Coenzyme A + proton + N2-Succinyl-L-arginine  (cytosol)
   Genes: astA or F939_RS13115
   MetaNetX MNXR879

16. Succinylarginine dihydrolase, EC 2.6.1.69
   2 Water + 2 proton + N2-Succinyl-L-arginine => Carbon dioxide + 2 Ammonium + N2-Succinyl-L-ornithine  (cytosol)
   Genes: astB or F939_RS13105
   MetaNetX MNXR84149

17. Succinylornithine transaminase, EC 2.6.1.81
   2-Oxoglutarate + N2-Succinyl-L-ornithine => L-glutamate + N2-Succinyl-L-glutamate 5-semialdehyde  (cytosol)
   Genes: F939_RS13120
   MetaNetX MNXR32423

18. Succinylglutamic semialdehyde dehydrogenase, EC 1.2.1.71
   Water + Nicotinamide adenine dinucleotide + N2-Succinyl-L-glutamate 5-semialdehyde => 2 proton + Nicotinamide adenine dinucleotide - reduced + N2-Succinyl-L-glutamate  (cytosol)
   Genes: F939_RS13110
   MetaNetX MNXR4831

19. Succinylglutamate desuccinylase, EC 3.5.1.96
   Water + N2-Succinyl-L-glutamate => L-glutamate + Succinate  (cytosol)
   Genes: (F939_RS13100 or astE) or (F939_RS13100 or astE)
   MetaNetX MNXR32394

20. Creatinine iminohydrolase
   creatinine + Water + proton <=> N-Methylhydantoin + Ammonium  (cytosol)
   Genes: F939_RS04415 or F939_RS05550 or WP_005024388.1

21. L-Erythro-4-Hydroxyglutamate:2-Oxoglutarate Aminotransferase, EC 2.6.1.1
   2-Oxoglutarate + erythro-4-hydroxy-L-glutamate(1-) => 4-hydroxy-2-oxoglutarate(2-) + L-glutamate  (cytosol)
   Genes: F939_RS11090 or F939_RS04495 or F939_RS04265 or F939_RS09450 or F939_RS12600 or WP_005019381.1
   MetaNetX MNXR33771

22. gamma-glutamyl-gamma aminobutyric acid dehydrogenase, EC 1.2.1.-
   gamma-glutamyl-gamma-butyraldehyde + Water + Nicotinamide adenine dinucleotide phosphate <=> gamma-glutamyl-gamma aminobutyric acid + 2 proton + Nicotinamide adenine dinucleotide phosphate - reduced  (cytosol)
   Genes: F939_RS02270 or WP_005023266.1
   MetaNetX MNXR2598

23. Gamma-glutamyl-gamma aminobutyric acid dehydrogenase, NAD, EC 1.2.1.-
   gamma-glutamyl-gamma-butyraldehyde + Water + Nicotinamide adenine dinucleotide <=> gamma-glutamyl-gamma aminobutyric acid + 2 proton + Nicotinamide adenine dinucleotide - reduced  (cytosol)
   Genes: WP_005023266.1 or F939_RS02270
   MetaNetX MNXR85589

24. S-Adenosyl-L-methionine:[myelin-basic-protein]-arginine N-omega methyltransferase
   S-Adenosyl-L-methionine + [Myeline basic protein] L-arginine <=> S-Adenosyl-L-homocysteine + proton + [Myeline basic protein] N(omega)-methyl-L-arginine  (cytosol)
   Genes: WP_005027330.1

25. methylthioadenosine nucleosidase, EC 3.2.2.16
   5-Methylthioadenosine + Water => 5-Methylthio-D-ribose + Adenine  (cytosol)
   Genes: F939_RS03835 and F939_RS03835
   MetaNetX MNXR3638

26. L-ProlineNADP+ 5-oxidoreductase, EC 1.5.1.2
   Nicotinamide adenine dinucleotide phosphate + L-proline <=> 1-Pyrroline-5-carboxylate + 2 proton + Nicotinamide adenine dinucleotide phosphate - reduced  (cytosol)
   Genes: WP_005023535.1 or F939_RS03140
   MetaNetX MNXR7299

27. L-ProlineNAD+ 5-Oxidoreductase, EC 1.5.1.2, 1.5.99.8
   Nicotinamide adenine dinucleotide + L-proline => 1-Pyrroline-5-carboxylate + 2 proton + Nicotinamide adenine dinucleotide - reduced  (cytosol)
   Genes: WP_005023535.1 or F939_RS03140
   Rhea 14108; KEGG R01248; MetaNetX MNXR102303

28. Proline Dehydrogenase, EC 1.5.-.-, 1.5.99.8
   Flavin adenine dinucleotide oxidized + L-proline => 1-Pyrroline-5-carboxylate + Flavin adenine dinucleotide reduced + proton  (cytosol)
   Genes: F939_RS09485
   KEGG R10507; MetaNetX MNXR103187

29. Proline dehydrogenase (trans-4-Hydroxy-L-proline), EC 1.5.99.8
   trans-4-hydroxy-L-proline + Flavin adenine dinucleotide oxidized <=> L-1-Pyrroline-3-hydroxy-5-carboxylate + Flavin adenine dinucleotide reduced + proton  (cytosol)
   Genes: F939_RS09485
   MetaNetX MNXR85051

30. Spermidine:putrescine 4-aminobutyltransferase
   Putrescine + Spermidine <=> trimethylenediaminium + Homospermidine  (cytosol)
   Genes: WP_005024181.1

31. Urea:carbon-dioxide ligase (ADP-forming), irreversible
   ATP + Bicarbonate + Urea => ADP + Allophanate + proton + hydrogenphosphate  (cytosol)
   Genes: WP_005025112.1 or WP_005025110.1 or WP_005025115.1 or F939_RS07130

32. allophanate hydrolase, EC 3.5.1.54
   Allophanate + Water + 3 proton => 2 Carbon dioxide + 2 Ammonium  (cytosol)
   Genes: WP_005025125.1 or F939_RS07145
   MetaNetX MNXR81667

33. urease, EC 3.5.1.5
   Water + 2 proton + Urea => Carbon dioxide + 2 Ammonium  (cytosol)
   Genes: (F939_RS11700 and F939_RS11690 and F939_RS11695) or ((WP_005026629.1 or F939_RS11705) and (ureG or F939_RS11665) and (WP_005019662.1 or F939_RS11675) and F939_RS11670)
   MetaNetX MNXR84402

Genes: WP_005025627.1, F939_RS01250, WP_005027466.1, 981334.4.2522_19_1.peg, F939_RS10920, WP_005026341.1, 981334.4.1842_7.peg, WP_005025125.1, F939_RS07145, F939_RS10815, WP_005026292.1, F939_RS06100, F939_RS01620, astA, F939_RS13115, F939_RS07190, F939_RS04415, F939_RS05550, WP_005024388.1, F939_RS11090, F939_RS04495, F939_RS04265, F939_RS09450, F939_RS12600, WP_005019381.1, 981334.4.406.peg, F939_RS02270, WP_005023266.1, 981334.4.15.peg, WP_005027330.1, F939_RS03835, WP_005026394.1, WP_005023535.1, F939_RS03140, F939_RS09485, WP_005024181.1, astB, F939_RS13105, F939_RS13100, astE, F939_RS13110, F939_RS13120, WP_005025112.1, WP_005025110.1, WP_005025115.1, F939_RS07130, F939_RS11700, F939_RS11690, F939_RS11695, WP_005026629.1, F939_RS11705, ureG, F939_RS11665, WP_005019662.1, F939_RS11675, F939_RS11670